SRR9205944.asm1 (Gibbons-Lab/2021_microbiome_course_data): Sterol Biosynthesis
Organism: an organism or community that the file does not name
4 reactions and 1 gene.
The model file names no subsystems; reactions are grouped by the subsystem or pathway that their identifiers have in BiGG, VMH, KEGG or MetaCyc, so a group may be only a fragment of its pathway.

- CoA + R Mevalonate + 2 NADP+ <=> 2 H+ + Hydroxymethylglutaryl CoA + 2 NADPH in the cytosol. Hydroxymethylglutaryl CoA reductase (EC 1.1.1.34), no gene assigned.
- ATP + R Mevalonate => R 5 Phosphomevalonate + ADP + H+ in the cytosol. Mevalonate kinase  atp (EC 2.7.1.36), encoded by k141_61_12.
- R 5 Phosphomevalonate + ATP => R 5 Diphosphomevalonate + ADP in the cytosol. Phosphomevalonate kinase (EC 2.7.4.2), no gene assigned.
- R 5 Diphosphomevalonate + ATP => ADP + CO2 + Isopentenyl diphosphate + Phosphate in the cytosol. Diphosphomevalonate decarboxylase (EC 4.1.1.33), no gene assigned.